modelSCE_Amylase (edkerk/pcSecYeastSpecies): Reactions with no subsystem (part 3 of 132)
Organism: Saccharomyces cerevisiae S288C
21266 reactions and 874 genes.

456. kynurenine aminotransferase (r_2112_rvs)
   L-alanine + kynurenic acid -> pyruvate + L-kynurenine  (cytoplasm)
   Genes: BNA3

457. kynureninase (r_0670)
   H2O + L-kynurenine -> H+ + L-alanine + anthranilate  (cytoplasm)
   Genes: BNA5

458. phenylalanine transaminase (r_2117_rvs)
   L-alanine + keto-phenylpyruvate -> pyruvate + L-phenylalanine  (cytoplasm)
   Genes: ARO9

459. phenylalanine transaminase (r_0851_fwd)
   2-oxoglutarate + L-phenylalanine -> L-glutamate + keto-phenylpyruvate  (cytoplasm)
   Genes: ARO8

460. phenylalanine transaminase (r_0851_rvs)
   L-glutamate + keto-phenylpyruvate -> 2-oxoglutarate + L-phenylalanine  (cytoplasm)
   Genes: ARO8

461. leucine transaminase (r_0699_fwd)
   2-oxoglutarate + L-leucine -> L-glutamate + 4-methyl-2-oxopentanoate  (cytoplasm)
   Genes: BAT2

462. 4-methyl-2-oxopentanoate decarboxylase (r_0072)
   H+ + 4-methyl-2-oxopentanoate -> carbon dioxide + 3-methylbutanal  (cytoplasm)
   Genes: THI3

463. aldehyde dehydrogenase (isoamyl alcohol, NAD) (r_0179_1)
   H+ + NADH + 3-methylbutanal -> NAD + isoamylol  (cytoplasm)
   Genes: ADH5

464. aldehyde dehydrogenase (isoamyl alcohol, NAD) (r_0179_2)
   H+ + NADH + 3-methylbutanal -> NAD + isoamylol  (cytoplasm)
   Genes: SFA1

465. aldehyde dehydrogenase (isoamyl alcohol, NAD) (r_0179_3)
   H+ + NADH + 3-methylbutanal -> NAD + isoamylol  (cytoplasm)
   Genes: ADH1

466. aldehyde dehydrogenase (isoamyl alcohol, NADP) (r_0181_1)
   H+ + NADPH + 3-methylbutanal -> NADP(+) + isoamylol  (cytoplasm)
   Genes: ADH7

467. aldehyde dehydrogenase (isoamyl alcohol, NADP) (r_0181_2)
   H+ + NADPH + 3-methylbutanal -> NADP(+) + isoamylol  (cytoplasm)
   Genes: ADH6

468. leucine transaminase (r_0699_rvs)
   L-glutamate + 4-methyl-2-oxopentanoate -> 2-oxoglutarate + L-leucine  (cytoplasm)
   Genes: BAT2

469. ornithine transaminase (r_0819)
   2-oxoglutarate + ornithine -> L-glutamate + L-glutamic 5-semialdehyde  (cytoplasm)
   Genes: CAR2

470. glutamate decarboxylase (r_0469)
   H+ + L-glutamate -> carbon dioxide + gamma-aminobutyrate  (cytoplasm)
   Genes: GAD1

471. glutamate dehydrogenase (NAD) (r_0470)
   NAD + H2O + L-glutamate -> H+ + NADH + ammonium + 2-oxoglutarate  (cytoplasm)
   Genes: GDH2

472. taurine dioxygenase (r_1029)
   2-oxoglutarate + oxygen + taurine -> H+ + carbon dioxide + succinate + sulphite + aminoacetaldehyde  (cytoplasm)
   Genes: JLP1

473. tryptophan transaminase (r_1056)
   2-oxoglutarate + L-tryptophan -> L-glutamate + indole-3-pyruvate  (cytoplasm)
   Genes: ARO8

474. indole-3-pyruvate decarboxylase (r_0567_1)
   H+ + indole-3-pyruvate -> carbon dioxide + indol-3-ylacetaldehyde  (cytoplasm)
   Genes: PDC6

475. aldehyde dehydrogenase (tryptophol, NAD) (r_0186_1)
   H+ + NADH + indol-3-ylacetaldehyde -> NAD + tryptophol  (cytoplasm)
   Genes: ADH5

476. aldehyde dehydrogenase (tryptophol, NAD) (r_0186_2)
   H+ + NADH + indol-3-ylacetaldehyde -> NAD + tryptophol  (cytoplasm)
   Genes: SFA1

477. aldehyde dehydrogenase (tryptophol, NAD) (r_0186_3)
   H+ + NADH + indol-3-ylacetaldehyde -> NAD + tryptophol  (cytoplasm)
   Genes: ADH1

478. Indole-3-acetaldehyde:NAD+ oxidoreductase (r_4294)
   NAD + H2O + indol-3-ylacetaldehyde -> 2 H+ + NADH + indole-3-acetate  (cytoplasm)
   Genes: HFD1

479. indole-3-pyruvate decarboxylase (r_0567_2)
   H+ + indole-3-pyruvate -> carbon dioxide + indol-3-ylacetaldehyde  (cytoplasm)
   Genes: PDC1

480. indole-3-pyruvate decarboxylase (r_0567_3)
   H+ + indole-3-pyruvate -> carbon dioxide + indol-3-ylacetaldehyde  (cytoplasm)
   Genes: PDC5

481. glutamine synthetase (r_0476)
   ammonium + L-glutamate + ATP -> H+ + phosphate + L-glutamine + ADP  (cytoplasm)
   Genes: GLN1

482. anthranilate synthase (r_0203)
   chorismate + L-glutamine -> pyruvate + H+ + L-glutamate + anthranilate  (cytoplasm)
   Genes: TRP2 and TRP3

483. histidinol-phosphate transaminase (r_0538)
   L-glutamate + 3-(imidazol-4-yl)-2-oxopropyl dihydrogen phosphate -> 2-oxoglutarate + L-histidinol phosphate  (cytoplasm)
   Genes: HIS5

484. tyrosine transaminase (r_1063_rvs)
   2-oxoglutarate + L-tyrosine -> L-glutamate + 3-(4-hydroxyphenyl)pyruvate  (cytoplasm)
   Genes: ARO8

485. tyrosine transaminase (r_2119_fwd)
   L-alanine + 3-(4-hydroxyphenyl)pyruvate -> pyruvate + L-tyrosine  (cytoplasm)
   Genes: ARO9

486. tyrosyl-tRNA synthetase (r_1066)
   ATP + L-tyrosine + tRNA(Tyr) -> AMP + diphosphate + Tyr-tRNA(Tyr)  (cytoplasm)
   Genes: TYS1

487. r_YAL038W_peptide_translation
   2006 H2O + 1003 ATP + 1003 GTP + 43 Ala-tRNA(Ala) + 24 Arg-tRNA(Arg) + 26 Asn-tRNA(Asn) + 32 Asp-tRNA(Asp) + 7 Cys-tRNA(Cys) + 10 Gln-tRNA(Gln) + 28 Glu-tRNA(Glu) + 34 Gly-tRNA(Gly) + 7 His-tRNA(His) + 37 Ile-tRNA(Ile) + 35 Leu-tRNA(Leu) + 37 Lys-tRNA(Lys) + 12 Met-tRNA(Met) + 15 Phe-tRNA(Phe) + 25 Pro-tRNA(Pro) + 27 Ser-tRNA(Ser) + 38 Thr-tRNA(Thr) + Trp-tRNA(Trp) + 15 Tyr-tRNA(Tyr) + 48 Val-tRNA(Val) -> 2006 H+ + 2006 phosphate + 1003 ADP + 1003 GDP + 43 tRNA(Ala) + 24 tRNA(Arg) + 26 tRNA(Asn) + 32 tRNA(Asp) + 7 tRNA(Cys) + 10 tRNA(Gln) + 28 tRNA(Glu) + 34 tRNA(Gly) + 7 tRNA(His) + 37 tRNA(Ile) + 35 tRNA(Leu) + 37 tRNA(Lys) + 12 tRNA(Met) + 15 tRNA(Phe) + 25 tRNA(Pro) + 27 tRNA(Ser) + 38 tRNA(Thr) + tRNA(Trp) + 15 tRNA(Tyr) + 48 tRNA(Val) + YAL038W_peptide  (cytoplasm)

488. YAL038W folding into c (YAL038W_folding_c)
   YAL038W_peptide -> YAL038W_folding  (cytoplasm)

489. r_0962_1_complex_formation
   4 YAL038W_folding -> r_0962_1_complex  (cytoplasm)

490. YAL038W Misfolding (YAL038W_misfold_c)
   YAL038W_folding -> YAL038W_misfolding  (cytoplasm)

491. YAL038W Misfolding (YAL038W_degradation_misfolding_c)
   YAL038W_misfolding -> YAL038W_subunit  (cytoplasm)

492. r_YAL038W_subunit_degradation
   650 H2O + 650 ATP + YAL038W_subunit -> 650 H+ + 650 phosphate + 28 L-glutamate + 12 L-methionine + 43 L-alanine + 10 L-glutamine + 650 ADP + 32 L-aspartate + 34 L-glycine + 24 L-arginine + 26 L-asparagine + 27 L-serine + 7 L-cysteine + 7 L-histidine + 37 L-isoleucine + 25 L-proline + 38 L-threonine + L-tryptophan + 15 L-tyrosine + 35 L-leucine + 37 L-lysine + 15 L-phenylalanine + 48 L-valine  (cytoplasm)

493. L-Alanine:2-oxoglutarate aminotransferase (r_4226_fwd)
   2-oxoglutarate + L-alanine -> pyruvate + L-glutamate  (cytoplasm)
   Genes: ALT2

494. isoleucine transaminase (r_0663_rvs)
   L-glutamate + (S)-3-methyl-2-oxopentanoate -> 2-oxoglutarate + L-isoleucine  (cytoplasm)
   Genes: BAT2

495. valine transaminase (r_1087_fwd)
   2-oxoglutarate + L-valine -> L-glutamate + 3-methyl-2-oxobutanoate  (cytoplasm)
   Genes: BAT2

496. 3-methyl-2-oxobutanoate decarboxylase (r_0062_1)
   H+ + 3-methyl-2-oxobutanoate -> carbon dioxide + isobutyraldehyde  (cytoplasm)
   Genes: PDC6

497. aldehyde dehydrogenase (isobutyl alcohol, NAD) (r_0182_1)
   H+ + NADH + isobutyraldehyde -> NAD + isobutanol  (cytoplasm)
   Genes: ADH5

498. aldehyde dehydrogenase (isobutyl alcohol, NAD) (r_0182_2)
   H+ + NADH + isobutyraldehyde -> NAD + isobutanol  (cytoplasm)
   Genes: SFA1

499. aldehyde dehydrogenase (isobutyl alcohol, NAD) (r_0182_3)
   H+ + NADH + isobutyraldehyde -> NAD + isobutanol  (cytoplasm)
   Genes: ADH1

500. aldehyde dehydrogenase (isobutyl alcohol, NADP) (r_0184_1)
   H+ + NADPH + isobutyraldehyde -> NADP(+) + isobutanol  (cytoplasm)
   Genes: ADH7

501. aldehyde dehydrogenase (isobutyl alcohol, NADP) (r_0184_2)
   H+ + NADPH + isobutyraldehyde -> NADP(+) + isobutanol  (cytoplasm)
   Genes: ADH6

502. 3-methyl-2-oxobutanoate decarboxylase (r_0062_2)
   H+ + 3-methyl-2-oxobutanoate -> carbon dioxide + isobutyraldehyde  (cytoplasm)
   Genes: PDC1

503. 3-methyl-2-oxobutanoate decarboxylase (r_0062_3)
   H+ + 3-methyl-2-oxobutanoate -> carbon dioxide + isobutyraldehyde  (cytoplasm)
   Genes: PDC5

504. valine transaminase (r_1087_rvs)
   L-glutamate + 3-methyl-2-oxobutanoate -> 2-oxoglutarate + L-valine  (cytoplasm)
   Genes: BAT2

505. Deaminated glutathione amidase (dGSH amidase) (EC 3.5.1.-) (Nitrilase homolog 1) (r_4260_rvs)
   2-oxoglutarate + L-cysteinylglycine -> H2O + N-(4-oxoglutarate)-L-cysteinylglycine  (cytoplasm)
   Genes: NIT2

506. Deaminated glutathione amidase (dGSH amidase) (EC 3.5.1.-) (Nitrilase homolog 1) (r_4260_fwd)
   H2O + N-(4-oxoglutarate)-L-cysteinylglycine -> 2-oxoglutarate + L-cysteinylglycine  (cytoplasm)
   Genes: NIT2

507. Monoamide of a dicarboxylic acid amidohydrolase (r_4336_rvs)
   ammonium + 2-oxoglutarate -> H2O + 2-Oxoglutaramate  (cytoplasm)
   Genes: NIT3

508. Monoamide of a dicarboxylic acid amidohydrolase (r_4336_fwd)
   H2O + 2-Oxoglutaramate -> ammonium + 2-oxoglutarate  (cytoplasm)
   Genes: NIT3

509. phosphoglycerate dehydrogenase (r_4570)
   NAD + 2-hydroxyglutarate <-> H+ + NADH + 2-oxoglutarate  (cytoplasm)

510. beta-alanine:2-oxoglutarate aminotransferase (r_4572)
   2-oxoglutarate + beta-alanine <-> L-glutamate + 3-oxopropanoate  (cytoplasm)

511. phosphoserine transaminase (r_0918)
   L-glutamate + 3-phospho-hydroxypyruvate -> 2-oxoglutarate + 3-phospho-serine  (cytoplasm)
   Genes: SER1

512. phosphoserine phosphatase (L-serine) (r_0917)
   H2O + 3-phospho-serine -> phosphate + L-serine  (cytoplasm)
   Genes: SER2

513. L-serine deaminase (r_0689)
   L-serine -> pyruvate + ammonium  (cytoplasm)
   Genes: CHA1

514. pyruvate decarboxylase (r_0959_2)
   pyruvate + H+ -> carbon dioxide + acetaldehyde  (cytoplasm)
   Genes: PDC1

515. pyruvate decarboxylase (r_0959_3)
   pyruvate + H+ -> carbon dioxide + acetaldehyde  (cytoplasm)
   Genes: PDC5

516. kynurenine aminotransferase (r_2112_fwd)
   pyruvate + L-kynurenine -> L-alanine + kynurenic acid  (cytoplasm)
   Genes: BNA3

517. spontaneous kynurenic acid to quinaldic acid (r_2113)
   kynurenic acid -> quinaldic acid  (cytoplasm)

518. phenylalanine transaminase (r_2117_fwd)
   pyruvate + L-phenylalanine -> L-alanine + keto-phenylpyruvate  (cytoplasm)
   Genes: ARO9

519. phenylpyruvate decarboxylase (r_0854)
   H+ + keto-phenylpyruvate -> carbon dioxide + phenylacetaldehyde  (cytoplasm)
   Genes: ARO10

520. aldehyde dehydrogenase (2-phenylethanol, NAD) (r_0169_1)
   H+ + NADH + phenylacetaldehyde -> NAD + 2-phenylethanol  (cytoplasm)
   Genes: ADH5

521. aldehyde dehydrogenase (2-phenylethanol, NAD) (r_0169_2)
   H+ + NADH + phenylacetaldehyde -> NAD + 2-phenylethanol  (cytoplasm)
   Genes: SFA1

522. aldehyde dehydrogenase (2-phenylethanol, NAD) (r_0169_3)
   H+ + NADH + phenylacetaldehyde -> NAD + 2-phenylethanol  (cytoplasm)
   Genes: ADH1

523. aldehyde dehydrogenase (2-phenylethanol, NADP) (r_0171_1)
   H+ + NADPH + phenylacetaldehyde -> NADP(+) + 2-phenylethanol  (cytoplasm)
   Genes: ADH7

524. aldehyde dehydrogenase (2-phenylethanol, NADP) (r_0171_2)
   H+ + NADPH + phenylacetaldehyde -> NADP(+) + 2-phenylethanol  (cytoplasm)
   Genes: ADH6

525. aldehyde dehydrogenase (phenylacetaldehyde, NAD) (r_0185_1)
   NAD + H2O + phenylacetaldehyde -> 2 H+ + NADH + phenylacetic acid  (cytoplasm)
   Genes: ALD3

526. 2-phenylacetamide amidohydrolase (r_4227_rvs)
   ammonium + phenylacetic acid -> H2O + 2-Phenylacetamide  (cytoplasm)
   Genes: AMD2

527. 2-phenylacetamide amidohydrolase (r_4227_fwd)
   H2O + 2-Phenylacetamide -> ammonium + phenylacetic acid  (cytoplasm)
   Genes: AMD2

528. R06790 (r_4568)
   H+ + phenylacetic acid -> 4-hydroxyphenyl acetate  (cytoplasm)

529. aldehyde dehydrogenase (phenylacetaldehyde, NAD) (r_0185_2)
   NAD + H2O + phenylacetaldehyde -> 2 H+ + NADH + phenylacetic acid  (cytoplasm)
   Genes: ALD2

530. tryptophan transaminase (r_2118)
   L-tryptophan + keto-phenylpyruvate -> indole-3-pyruvate + L-phenylalanine  (cytoplasm)
   Genes: ARO9

531. phenylalanyl-tRNA synthetase (r_0852)
   ATP + L-phenylalanine + tRNA(Phe) -> AMP + diphosphate + Phe-tRNA(Phe)  (cytoplasm)
   Genes: FRS2 and FRS1

532. r_YAL039C_peptide_translation
   1082 H2O + 541 ATP + 541 GTP + 13 Ala-tRNA(Ala) + 13 Arg-tRNA(Arg) + 10 Asn-tRNA(Asn) + 19 Asp-tRNA(Asp) + 4 Cys-tRNA(Cys) + 12 Gln-tRNA(Gln) + 18 Glu-tRNA(Glu) + 20 Gly-tRNA(Gly) + 8 His-tRNA(His) + 7 Ile-tRNA(Ile) + 17 Leu-tRNA(Leu) + 14 Lys-tRNA(Lys) + 15 Met-tRNA(Met) + 11 Phe-tRNA(Phe) + 25 Pro-tRNA(Pro) + 29 Ser-tRNA(Ser) + 7 Thr-tRNA(Thr) + 7 Trp-tRNA(Trp) + 4 Tyr-tRNA(Tyr) + 17 Val-tRNA(Val) -> 1082 H+ + 1082 phosphate + 541 ADP + 541 GDP + 13 tRNA(Ala) + 13 tRNA(Arg) + 10 tRNA(Asn) + 19 tRNA(Asp) + 4 tRNA(Cys) + 12 tRNA(Gln) + 18 tRNA(Glu) + 20 tRNA(Gly) + 8 tRNA(His) + 7 tRNA(Ile) + 17 tRNA(Leu) + 14 tRNA(Lys) + 15 tRNA(Met) + 11 tRNA(Phe) + 25 tRNA(Pro) + 29 tRNA(Ser) + 7 tRNA(Thr) + 7 tRNA(Trp) + 4 tRNA(Tyr) + 17 tRNA(Val) + YAL039C_peptide  (cytoplasm)

533. leucyl-tRNA synthetase (r_0701)
   ATP + L-leucine + tRNA(Leu) -> AMP + diphosphate + Leu-tRNA(Leu)  (cytoplasm)
   Genes: CDC60

534. r_YAL044C_peptide_translation
   686 H2O + 343 ATP + 343 GTP + 10 Ala-tRNA(Ala) + 5 Arg-tRNA(Arg) + 9 Asn-tRNA(Asn) + 8 Asp-tRNA(Asp) + 8 Gln-tRNA(Gln) + 17 Glu-tRNA(Glu) + 14 Gly-tRNA(Gly) + 3 His-tRNA(His) + 6 Ile-tRNA(Ile) + 16 Leu-tRNA(Leu) + 9 Lys-tRNA(Lys) + 6 Met-tRNA(Met) + 3 Phe-tRNA(Phe) + 7 Pro-tRNA(Pro) + 12 Ser-tRNA(Ser) + 14 Thr-tRNA(Thr) + 3 Trp-tRNA(Trp) + 6 Tyr-tRNA(Tyr) + 15 Val-tRNA(Val) -> 686 H+ + 686 phosphate + 343 ADP + 343 GDP + 10 tRNA(Ala) + 5 tRNA(Arg) + 9 tRNA(Asn) + 8 tRNA(Asp) + 8 tRNA(Gln) + 17 tRNA(Glu) + 14 tRNA(Gly) + 3 tRNA(His) + 6 tRNA(Ile) + 16 tRNA(Leu) + 9 tRNA(Lys) + 6 tRNA(Met) + 3 tRNA(Phe) + 7 tRNA(Pro) + 12 tRNA(Ser) + 14 tRNA(Thr) + 3 tRNA(Trp) + 6 tRNA(Tyr) + 15 tRNA(Val) + YAL044C_peptide  (cytoplasm)

535. lysyl-tRNA synthetase (r_0711)
   ATP + L-lysine + tRNA(Lys) -> AMP + diphosphate + Lys-tRNA(Lys)  (cytoplasm)
   Genes: KRS1

536. r_YAL053W_peptide_translation
   3138 H2O + 1569 ATP + 1569 GTP + 63 Ala-tRNA(Ala) + 27 Arg-tRNA(Arg) + 58 Asn-tRNA(Asn) + 36 Asp-tRNA(Asp) + 10 Cys-tRNA(Cys) + 30 Gln-tRNA(Gln) + 23 Glu-tRNA(Glu) + 30 Gly-tRNA(Gly) + 5 His-tRNA(His) + 51 Ile-tRNA(Ile) + 85 Leu-tRNA(Leu) + 35 Lys-tRNA(Lys) + 16 Met-tRNA(Met) + 62 Phe-tRNA(Phe) + 26 Pro-tRNA(Pro) + 72 Ser-tRNA(Ser) + 56 Thr-tRNA(Thr) + 9 Trp-tRNA(Trp) + 27 Tyr-tRNA(Tyr) + 63 Val-tRNA(Val) -> 3138 H+ + 3138 phosphate + 1569 ADP + 1569 GDP + 63 tRNA(Ala) + 27 tRNA(Arg) + 58 tRNA(Asn) + 36 tRNA(Asp) + 10 tRNA(Cys) + 30 tRNA(Gln) + 23 tRNA(Glu) + 30 tRNA(Gly) + 5 tRNA(His) + 51 tRNA(Ile) + 85 tRNA(Leu) + 35 tRNA(Lys) + 16 tRNA(Met) + 62 tRNA(Phe) + 26 tRNA(Pro) + 72 tRNA(Ser) + 56 tRNA(Thr) + 9 tRNA(Trp) + 27 tRNA(Tyr) + 63 tRNA(Val) + YAL053W_peptide  (cytoplasm)

537. YAL053W signal peptide recognition (YAL053W_co_translation_TC_sec_SRPC_complex)
   YAL053W_peptide -> YAL053W_translocate_1  (cytoplasm)

538. YAL053W signal peptide recognition (YAL053W_co_translation_TC_sec_SRC_complex)
   YAL053W_translocate_1 -> YAL053W_translocate_2  (cytoplasm)

539. Biding of YAL053W-SRPC-SRC to the translocator SEC61C SRCPC and SRC dissociation (YAL053W_co_translation_TC_sec_SEC61C_complex)
   2 H2O + 2 GTP + YAL053W_translocate_2 -> H+ + 2 phosphate + 2 GDP + YAL053W_translocate_3  (cytoplasm)

540. Biding of YAL053W-SRPC-SRC to the translocator SEC61C alternative SRCPC and SRC dissociation (YAL053W_co_translation_TC_sec_SSH1C_complex)
   2 H2O + 2 GTP + YAL053W_translocate_2 -> H+ + 2 phosphate + 2 GDP + YAL053W_translocate_3  (cytoplasm)

541. seryl-tRNA synthetase (r_0995_1)
   ATP + L-serine + tRNA(Ser) -> AMP + diphosphate + Ser-tRNA(Ser)  (cytoplasm)
   Genes: SES1

542. r_YAL054C_peptide_translation
   2858 H2O + 1429 ATP + 1429 GTP + 56 Ala-tRNA(Ala) + 30 Arg-tRNA(Arg) + 23 Asn-tRNA(Asn) + 48 Asp-tRNA(Asp) + 7 Cys-tRNA(Cys) + 22 Gln-tRNA(Gln) + 38 Glu-tRNA(Glu) + 50 Gly-tRNA(Gly) + 20 His-tRNA(His) + 44 Ile-tRNA(Ile) + 58 Leu-tRNA(Leu) + 47 Lys-tRNA(Lys) + 9 Met-tRNA(Met) + 26 Phe-tRNA(Phe) + 40 Pro-tRNA(Pro) + 51 Ser-tRNA(Ser) + 47 Thr-tRNA(Thr) + 12 Trp-tRNA(Trp) + 31 Tyr-tRNA(Tyr) + 55 Val-tRNA(Val) -> 2858 H+ + 2858 phosphate + 1429 ADP + 1429 GDP + 56 tRNA(Ala) + 30 tRNA(Arg) + 23 tRNA(Asn) + 48 tRNA(Asp) + 7 tRNA(Cys) + 22 tRNA(Gln) + 38 tRNA(Glu) + 50 tRNA(Gly) + 20 tRNA(His) + 44 tRNA(Ile) + 58 tRNA(Leu) + 47 tRNA(Lys) + 9 tRNA(Met) + 26 tRNA(Phe) + 40 tRNA(Pro) + 51 tRNA(Ser) + 47 tRNA(Thr) + 12 tRNA(Trp) + 31 tRNA(Tyr) + 55 tRNA(Val) + YAL054C_peptide  (cytoplasm)

543. YAL054C folding into c (YAL054C_folding_c)
   YAL054C_peptide -> YAL054C_folding  (cytoplasm)

544. r_0112_1_complex_formation
   3 YAL054C_folding -> r_0112_1_complex  (cytoplasm)

545. r_0113_complex_formation
   3 YAL054C_folding -> r_0113_complex  (cytoplasm)

546. YAL054C Misfolding (YAL054C_misfold_c)
   YAL054C_folding -> YAL054C_misfolding  (cytoplasm)

547. YAL054C Misfolding (YAL054C_degradation_misfolding_c)
   YAL054C_misfolding -> YAL054C_subunit  (cytoplasm)

548. r_YAL054C_subunit_degradation
   926 H2O + 926 ATP + YAL054C_subunit -> 926 H+ + 926 phosphate + 38 L-glutamate + 9 L-methionine + 56 L-alanine + 22 L-glutamine + 926 ADP + 48 L-aspartate + 50 L-glycine + 30 L-arginine + 23 L-asparagine + 51 L-serine + 7 L-cysteine + 20 L-histidine + 44 L-isoleucine + 40 L-proline + 47 L-threonine + 12 L-tryptophan + 31 L-tyrosine + 58 L-leucine + 47 L-lysine + 26 L-phenylalanine + 55 L-valine  (cytoplasm)

549. arginase (r_0206)
   H2O + L-arginine -> urea + ornithine  (cytoplasm)
   Genes: CAR1

550. ornithine carbamoyltransferase (r_0816)
   ornithine + carbamoyl phosphate -> H+ + phosphate + L-citrulline  (cytoplasm)
   Genes: ARG3

551. argininosuccinate synthase (r_0208_fwd)
   ATP + L-aspartate + L-citrulline -> H+ + AMP + diphosphate + (N(omega)-L-arginino)succinic acid  (cytoplasm)
   Genes: ARG1

552. argininosuccinate synthase (r_0208_rvs)
   H+ + AMP + diphosphate + (N(omega)-L-arginino)succinic acid -> ATP + L-aspartate + L-citrulline  (cytoplasm)
   Genes: ARG1

553. asparagine synthase (glutamine-hydrolysing) (r_0211_1)
   H2O + L-glutamine + ATP + L-aspartate -> H+ + L-glutamate + AMP + diphosphate + L-asparagine  (cytoplasm)
   Genes: ASN2

554. L-asparaginase (r_0679)
   H2O + L-asparagine -> ammonium + L-aspartate  (cytoplasm)
   Genes: ASP1

555. asparagine synthase (glutamine-hydrolysing) (r_0211_2)
   H2O + L-glutamine + ATP + L-aspartate -> H+ + L-glutamate + AMP + diphosphate + L-asparagine  (cytoplasm)
   Genes: ASN1

556. saccharopine dehydrogenase (NADP, L-glutamate forming) (r_0989)
   H+ + NADPH + L-glutamate + L-allysine -> H2O + NADP(+) + L-saccharopine  (cytoplasm)
   Genes: LYS9

557. saccharopine dehydrogenase (NAD, L-lysine forming) (r_0988)
   NAD + H2O + L-saccharopine -> H+ + NADH + 2-oxoglutarate + L-lysine  (cytoplasm)
   Genes: LYS1

558. tetrahydrofolate:L-glutamate gamma-ligase (ADP-forming) (r_1031_1_fwd)
   L-glutamate + ATP + THF -> H+ + phosphate + ADP + 5,6,7,8-tetrahydrofolyl-L-glutamic acid  (cytoplasm)
   Genes: RMA1

559. tetrahydrofolate:L-glutamate gamma-ligase (ADP-forming) (r_1031_1_rvs)
   H+ + phosphate + ADP + 5,6,7,8-tetrahydrofolyl-L-glutamic acid -> L-glutamate + ATP + THF  (cytoplasm)
   Genes: RMA1

560. tetrahydrofolate:L-glutamate gamma-ligase (ADP-forming) (r_1031_2_fwd)
   L-glutamate + ATP + THF -> H+ + phosphate + ADP + 5,6,7,8-tetrahydrofolyl-L-glutamic acid  (cytoplasm)
   Genes: MET7

561. tetrahydrofolate:L-glutamate gamma-ligase (ADP-forming) (r_1031_2_rvs)
   H+ + phosphate + ADP + 5,6,7,8-tetrahydrofolyl-L-glutamic acid -> L-glutamate + ATP + THF  (cytoplasm)
   Genes: MET7

562. D-ribose 5-phosphate,D-glyceraldehyde 3-phosphate pyridoxal 5-phosphate-lyase (glutamine-hydrolyzing) (r_4211_2_rvs)
   H+ + 3 H2O + phosphate + L-glutamate + pyridoxal 5'-phosphate -> L-glutamine + glyceraldehyde 3-phosphate + aldehydo-D-ribose 5-phosphate  (cytoplasm)
   Genes: SNO2 Closed in the default model.

563. transaldolase (r_1048_2_fwd)
   glyceraldehyde 3-phosphate + sedoheptulose 7-phosphate -> D-erythrose 4-phosphate + D-fructose 6-phosphate  (cytoplasm)
   Genes: TAL1

564. sedoheptulose 1,7-bisphosphate D-glyceraldehyde-3-phosphate-lyase (r_0990_rvs)
   D-erythrose 4-phosphate + dihydroxyacetone phosphate -> sedoheptulose 1,7-bisphosphate  (cytoplasm)
   Genes: FBA1

565. sedoheptulose 1,7-bisphosphate D-glyceraldehyde-3-phosphate-lyase (r_0990_fwd)
   sedoheptulose 1,7-bisphosphate -> D-erythrose 4-phosphate + dihydroxyacetone phosphate  (cytoplasm)
   Genes: FBA1

566. transaldolase (r_1048_1_rvs)
   D-erythrose 4-phosphate + D-fructose 6-phosphate -> glyceraldehyde 3-phosphate + sedoheptulose 7-phosphate  (cytoplasm)
   Genes: NQM1

567. transketolase 1 (r_1049_1_rvs)
   glyceraldehyde 3-phosphate + sedoheptulose 7-phosphate -> ribose-5-phosphate + D-xylulose 5-phosphate  (cytoplasm)
   Genes: TKL2

568. ribulose 5-phosphate 3-epimerase (r_0984_rvs)
   D-xylulose 5-phosphate -> D-ribulose 5-phosphate  (cytoplasm)
   Genes: RPE1

569. ribulose 5-phosphate 3-epimerase (r_0984_fwd)
   D-ribulose 5-phosphate -> D-xylulose 5-phosphate  (cytoplasm)
   Genes: RPE1

570. transketolase 1 (r_1049_1_fwd)
   ribose-5-phosphate + D-xylulose 5-phosphate -> glyceraldehyde 3-phosphate + sedoheptulose 7-phosphate  (cytoplasm)
   Genes: TKL2

571. transketolase 1 (r_1049_2_rvs)
   glyceraldehyde 3-phosphate + sedoheptulose 7-phosphate -> ribose-5-phosphate + D-xylulose 5-phosphate  (cytoplasm)
   Genes: TKL1

572. transketolase 1 (r_1049_2_fwd)
   ribose-5-phosphate + D-xylulose 5-phosphate -> glyceraldehyde 3-phosphate + sedoheptulose 7-phosphate  (cytoplasm)
   Genes: TKL1

573. transketolase 2 (r_1050_1_rvs)
   D-fructose 6-phosphate + glyceraldehyde 3-phosphate -> D-erythrose 4-phosphate + D-xylulose 5-phosphate  (cytoplasm)
   Genes: TKL2

574. transaldolase (r_1048_2_rvs)
   D-erythrose 4-phosphate + D-fructose 6-phosphate -> glyceraldehyde 3-phosphate + sedoheptulose 7-phosphate  (cytoplasm)
   Genes: TAL1

575. transketolase 2 (r_1050_2_rvs)
   D-fructose 6-phosphate + glyceraldehyde 3-phosphate -> D-erythrose 4-phosphate + D-xylulose 5-phosphate  (cytoplasm)
   Genes: TKL1

576. transketolase 2 (r_1050_1_fwd)
   D-erythrose 4-phosphate + D-xylulose 5-phosphate -> D-fructose 6-phosphate + glyceraldehyde 3-phosphate  (cytoplasm)
   Genes: TKL2

577. glutamine-fructose-6-phosphate transaminase (r_0477_1)
   L-glutamine + D-fructose 6-phosphate -> L-glutamate + alpha-D-glucosamine 6-phosphate  (cytoplasm)
   Genes: YMR084W

578. glucosamine-6-phosphate deaminase (r_0465)
   H2O + alpha-D-glucosamine 6-phosphate -> ammonium + D-fructose 6-phosphate  (cytoplasm)

579. glutamine-fructose-6-phosphate transaminase (r_0477_2)
   L-glutamine + D-fructose 6-phosphate -> L-glutamate + alpha-D-glucosamine 6-phosphate  (cytoplasm)
   Genes: GFA1

580. N-acetylglucosamine-6-phosphate synthase (r_0760_fwd)
   acetyl-CoA + alpha-D-glucosamine 6-phosphate -> H+ + coenzyme A + N-acetyl-D-glucosamine 6-phosphate  (cytoplasm)
   Genes: GNA1

581. N-acetylglucosamine-6-phosphate synthase (r_0760_rvs)
   H+ + coenzyme A + N-acetyl-D-glucosamine 6-phosphate -> acetyl-CoA + alpha-D-glucosamine 6-phosphate  (cytoplasm)
   Genes: GNA1

582. hydroxymethylglutaryl CoA synthase (r_0559)
   H2O + acetyl-CoA + acetoacetyl-CoA -> H+ + coenzyme A + 3-hydroxy-3-methylglutaryl-CoA  (cytoplasm)
   Genes: ERG13

583. hydroxymethylglutaryl CoA reductase (r_0558_1)
   2 H+ + 2 NADPH + 3-hydroxy-3-methylglutaryl-CoA -> 2 NADP(+) + coenzyme A + (R)-mevalonate  (cytoplasm)
   Genes: HMG2

584. mevalonate kinase (atp) (r_0735)
   ATP + (R)-mevalonate -> H+ + ADP + (R)-5-phosphomevalonic acid  (cytoplasm)
   Genes: ERG12

585. phosphomevalonate kinase (r_0904)
   ATP + (R)-5-phosphomevalonic acid -> ADP + (R)-5-diphosphomevalonic acid  (cytoplasm)
   Genes: ERG8

586. mevalonate pyrophoshate decarboxylase (r_0739)
   ATP + (R)-5-diphosphomevalonic acid -> phosphate + carbon dioxide + ADP + isopentenyl diphosphate  (cytoplasm)
   Genes: MVD1

587. dimethylallyltranstransferase (r_0355)
   isopentenyl diphosphate + prenyl diphosphate(3-) -> diphosphate + geranyl diphosphate  (cytoplasm)
   Genes: ERG20

588. geranyltranstransferase (r_0462)
   geranyl diphosphate + isopentenyl diphosphate -> diphosphate + farnesyl diphosphate  (cytoplasm)
   Genes: ERG20

589. farnesyltranstransferase (r_0373)
   isopentenyl diphosphate + farnesyl diphosphate -> diphosphate + geranylgeranyl diphosphate  (cytoplasm)
   Genes: BTS1

590. geranylgeranyltranstransferase (r_0461)
   isopentenyl diphosphate + geranylgeranyl diphosphate -> diphosphate + pentaprenyl diphosphate  (cytoplasm)

591. squalene synthase (r_1012)
   H+ + NADPH + 2 farnesyl diphosphate -> NADP(+) + 2 diphosphate + squalene  (cytoplasm)
   Genes: ERG9

592. dehydrodolichyl diphosphate synthase (r_4669_1)
   13 isopentenyl diphosphate + farnesyl diphosphate -> 13 diphosphate + Dehydrodolichol diphosphate  (cytoplasm)
   Genes: SRT1

593. polyprenyl diphosphate phosphatase (r_4670)
   Dehydrodolichol diphosphate -> diphosphate + di-trans-poly-cis-polyprenol  (cytoplasm)

594. polyprenol reductase (r_4671)
   NADPH + di-trans-poly-cis-polyprenol -> NADP(+) + dolichol  (cytoplasm)

595. dolichol kinase (r_0360)
   CTP + dolichol -> H+ + CDP + dolichyl phosphate  (cytoplasm)
   Genes: SEC59

596. nucleoside diphosphatase (r_0792)
   H2O + CDP -> H+ + phosphate + CMP  (cytoplasm)
   Genes: YND1

597. nucleoside diphosphate kinase (r_0795)
   ATP + CDP -> ADP + CTP  (cytoplasm)
   Genes: YNK1

598. choline phosphate cytididyltransferase (r_0274)
   H+ + choline phosphate + CTP -> diphosphate + CDP-choline  (cytoplasm)
   Genes: PCT1

599. mevalonate kinase (ctp) (r_0736)
   CTP + (R)-mevalonate -> H+ + CDP + (R)-5-phosphomevalonic acid  (cytoplasm)
   Genes: ERG12

600. nucleoside triphosphatase (r_0806)
   H2O + CTP -> H+ + phosphate + CDP  (cytoplasm)
   Genes: YND1

601. phosphoethanolamine cytidyltransferase (r_0885)
   H+ + CTP + O-phosphoethanolamine -> diphosphate + CDP-ethanolamine  (cytoplasm)
   Genes: ECT1

602. Dolichol kinase (r_4672)
   CTP + dolichol -> CDP + dolichyl phosphate  (cytoplasm)
   Genes: SEC59

603. UDP-N-acetyl-glucosamine-1-P transferase (r_4673)
   UDP-N-acetyl-alpha-D-glucosamine + dolichyl phosphate -> UMP + N-acetyl-D-diglucosaminyldiphosphodolichol  (cytoplasm)
   Genes: ALG7

604. 5'-nucleotidase (UMP) (r_0078_1)
   H2O + UMP -> phosphate + uridine  (cytoplasm)
   Genes: PHM8

605. uridine kinase (ATP:uridine) (r_1077_1)
   ATP + uridine -> H+ + ADP + UMP  (cytoplasm)
   Genes: DAS2

606. 5'-nucleotidase (UMP) (r_0078_2)
   H2O + UMP -> phosphate + uridine  (cytoplasm)
   Genes: SDT1

607. uridine kinase (ATP:uridine) (r_1077_2)
   ATP + uridine -> H+ + ADP + UMP  (cytoplasm)
   Genes: URK1

608. UMP kinase (r_1072)
   ATP + UMP -> UDP + ADP  (cytoplasm)
   Genes: URA6

609. uridine kinase (GTP:uridine) (r_1078_1)
   uridine + GTP -> H+ + UMP + GDP  (cytoplasm)
   Genes: DAS2

610. uridine kinase (GTP:uridine) (r_1078_2)
   uridine + GTP -> H+ + UMP + GDP  (cytoplasm)
   Genes: URK1

611. pyrimidine-nucleoside phosphorylase (uracil) (r_2031)
   phosphate + uridine <-> uracil + alpha-D-ribose 1-phosphate(2-)  (cytoplasm)

612. uracil phosphoribosyltransferase (r_1074)
   PRPP + uracil -> UMP + diphosphate  (cytoplasm)
   Genes: FUR1

613. yUMP synthetase (r_1095_1_fwd)
   uracil + ribose-5-phosphate -> H2O + pseudouridine 5'-phosphate  (cytoplasm)
   Genes: DEG1

614. yUMP synthetase (r_1095_1_rvs)
   H2O + pseudouridine 5'-phosphate -> uracil + ribose-5-phosphate  (cytoplasm)
   Genes: DEG1

615. phosphoribosylpyrophosphate synthetase (r_0916_2)
   ATP + ribose-5-phosphate -> H+ + AMP + PRPP  (cytoplasm)
   Genes: PRS1 and PRS3

616. guanine phosphoribosyltransferase (r_0527)
   PRPP + guanine -> GMP + diphosphate  (cytoplasm)
   Genes: HPT1

617. NAPRtase (r_0774)
   H+ + PRPP + nicotinate -> diphosphate + nicotinic acid D-ribonucleotide  (cytoplasm)
   Genes: NPT1

618. nicotinate-nucleotide adenylyltransferase (r_0785_1)
   H+ + ATP + nicotinic acid D-ribonucleotide -> diphosphate + deamido-NAD(+)  (cytoplasm)
   Genes: NMA2

619. NAD synthase (r_0768)
   H2O + L-glutamine + ATP + deamido-NAD(+) -> H+ + NAD + L-glutamate + AMP + diphosphate  (cytoplasm)
   Genes: QNS1

620. D-ribulose 5-phosphate,D-glyceraldehyde 3-phosphate pyridoxal 5-phosphate-lyase (r_4212_1_rvs)
   H+ + 3 H2O + phosphate + L-glutamate + pyridoxal 5'-phosphate -> D-ribulose 5-phosphate + L-glutamine + glyceraldehyde 3-phosphate  (cytoplasm)
   Genes: SNZ3 Closed in the default model.

621. D-ribulose 5-phosphate,D-glyceraldehyde 3-phosphate pyridoxal 5-phosphate-lyase (r_4212_1_fwd)
   D-ribulose 5-phosphate + L-glutamine + glyceraldehyde 3-phosphate -> H+ + 3 H2O + phosphate + L-glutamate + pyridoxal 5'-phosphate  (cytoplasm)
   Genes: SNZ3

622. D-ribulose 5-phosphate,D-glyceraldehyde 3-phosphate pyridoxal 5-phosphate-lyase (r_4212_2_rvs)
   H+ + 3 H2O + phosphate + L-glutamate + pyridoxal 5'-phosphate -> D-ribulose 5-phosphate + L-glutamine + glyceraldehyde 3-phosphate  (cytoplasm)
   Genes: SNZ2 Closed in the default model.

623. D-ribulose 5-phosphate,D-glyceraldehyde 3-phosphate pyridoxal 5-phosphate-lyase (r_4212_2_fwd)
   D-ribulose 5-phosphate + L-glutamine + glyceraldehyde 3-phosphate -> H+ + 3 H2O + phosphate + L-glutamate + pyridoxal 5'-phosphate  (cytoplasm)
   Genes: SNZ2

624. L-Alanine:2-oxoglutarate aminotransferase (r_4226_rvs)
   pyruvate + L-glutamate -> 2-oxoglutarate + L-alanine  (cytoplasm)
   Genes: ALT2

625. triose-phosphate isomerase (r_1054_rvs)
   glyceraldehyde 3-phosphate -> dihydroxyacetone phosphate  (cytoplasm)
   Genes: TPI1

626. glycerol-3-phosphate dehydrogenase (NAD) (r_0491_1)
   H+ + NADH + dihydroxyacetone phosphate -> NAD + glycerol 3-phosphate  (cytoplasm)
   Genes: GPD1

627. glycerol-3-phosphate dehydrogenase (NAD) (r_0491_2)
   H+ + NADH + dihydroxyacetone phosphate -> NAD + glycerol 3-phosphate  (cytoplasm)
   Genes: GPD2

628. triose-phosphate isomerase (r_1054_fwd)
   dihydroxyacetone phosphate -> glyceraldehyde 3-phosphate  (cytoplasm)
   Genes: TPI1

629. D-ribose 5-phosphate,D-glyceraldehyde 3-phosphate pyridoxal 5-phosphate-lyase (glutamine-hydrolyzing) (r_4211_1_fwd)
   L-glutamine + glyceraldehyde 3-phosphate + aldehydo-D-ribose 5-phosphate -> H+ + 3 H2O + phosphate + L-glutamate + pyridoxal 5'-phosphate  (cytoplasm)
   Genes: SNO3

630. D-ribose 5-phosphate,D-glyceraldehyde 3-phosphate pyridoxal 5-phosphate-lyase (glutamine-hydrolyzing) (r_4211_2_fwd)
   L-glutamine + glyceraldehyde 3-phosphate + aldehydo-D-ribose 5-phosphate -> H+ + 3 H2O + phosphate + L-glutamate + pyridoxal 5'-phosphate  (cytoplasm)
   Genes: SNO2

631. methylglyoxal synthase (r_1936)
   dihydroxyacetone phosphate -> phosphate + methylglyoxal  (cytoplasm)

632. L-lactaldehyde:NADP+ 1-oxidoreductase (r_0688_1)
   H+ + NADPH + methylglyoxal -> NADP(+) + (S)-lactaldehyde  (cytoplasm)
   Genes: GRE3

633. lactaldehyde dehydrogenase (r_0696)
   NAD + H2O + (S)-lactaldehyde -> 2 H+ + NADH + (S)-lactate  (cytoplasm)
   Genes: GRE2

634. L-lactaldehyde:NADP+ 1-oxidoreductase (r_0688_2)
   H+ + NADPH + methylglyoxal -> NADP(+) + (S)-lactaldehyde  (cytoplasm)
   Genes: GRE2

635. lactoylglutathione lyase (r_0697)
   methylglyoxal + glutathione -> (R)-S-lactoylglutathione  (cytoplasm)
   Genes: GLO1

636. hydroxyacylglutathione hydrolase (r_0553)
   H2O + (R)-S-lactoylglutathione -> (R)-lactate + H+ + glutathione  (cytoplasm)
   Genes: GLO2

637. (R)-lactate hydro-lyase (r_4236_1_fwd)
   (R)-lactate + H+ -> H2O + methylglyoxal  (cytoplasm)
   Genes: HSP31

638. (R)-lactate hydro-lyase (r_4236_1_rvs)
   H2O + methylglyoxal -> (R)-lactate + H+  (cytoplasm)
   Genes: HSP31

639. (R)-lactate hydro-lyase (r_4236_2_fwd)
   (R)-lactate + H+ -> H2O + methylglyoxal  (cytoplasm)
   Genes: SNO4

640. (R)-lactate hydro-lyase (r_4236_2_rvs)
   H2O + methylglyoxal -> (R)-lactate + H+  (cytoplasm)
   Genes: SNO4

641. (R)-lactate hydro-lyase (r_4236_3_fwd)
   (R)-lactate + H+ -> H2O + methylglyoxal  (cytoplasm)
   Genes: HSP33

642. (R)-lactate hydro-lyase (r_4236_3_rvs)
   H2O + methylglyoxal -> (R)-lactate + H+  (cytoplasm)
   Genes: HSP33

643. (R)-lactate hydro-lyase (r_4236_4_fwd)
   (R)-lactate + H+ -> H2O + methylglyoxal  (cytoplasm)
   Genes: HSP32

644. (R)-lactate hydro-lyase (r_4236_4_rvs)
   H2O + methylglyoxal -> (R)-lactate + H+  (cytoplasm)
   Genes: HSP32

645. glutathione peridoxase (r_0483_1_fwd)
   hydrogen peroxide + 2 glutathione -> 2 H2O + glutathione disulfide  (cytoplasm)
   Genes: URE2

646. glutathione oxidoreductase (r_0481_1)
   H+ + NADPH + glutathione disulfide -> NADP(+) + 2 glutathione  (cytoplasm)
   Genes: GRX1 and GLR1

647. glutathione peridoxase (r_0483_2_fwd)
   hydrogen peroxide + 2 glutathione -> 2 H2O + glutathione disulfide  (cytoplasm)
   Genes: GPX2

648. glutathione oxidoreductase (r_0481_2)
   H+ + NADPH + glutathione disulfide -> NADP(+) + 2 glutathione  (cytoplasm)
   Genes: GRX3 and GLR1

649. glutathione peridoxase (r_0483_3_fwd)
   hydrogen peroxide + 2 glutathione -> 2 H2O + glutathione disulfide  (cytoplasm)
   Genes: GRX1

650. glutathione oxidoreductase (r_0481_3)
   H+ + NADPH + glutathione disulfide -> NADP(+) + 2 glutathione  (cytoplasm)
   Genes: GRX2 and GLR1

651. glutathione peridoxase (r_0483_4_fwd)
   hydrogen peroxide + 2 glutathione -> 2 H2O + glutathione disulfide  (cytoplasm)
   Genes: GRX2

652. glutathione oxidoreductase (r_0481_4)
   H+ + NADPH + glutathione disulfide -> NADP(+) + 2 glutathione  (cytoplasm)
   Genes: GRX4 and GLR1

653. glutathione peridoxase (r_0483_5_fwd)
   hydrogen peroxide + 2 glutathione -> 2 H2O + glutathione disulfide  (cytoplasm)
   Genes: HYR1

654. glutathione peridoxase (r_0483_1_rvs)
   2 H2O + glutathione disulfide -> hydrogen peroxide + 2 glutathione  (cytoplasm)
   Genes: URE2 Closed in the default model.

655. glutathione peridoxase (r_0483_6_fwd)
   hydrogen peroxide + 2 glutathione -> 2 H2O + glutathione disulfide  (cytoplasm)
   Genes: GPX1

656. glutathione peridoxase (r_0483_2_rvs)
   2 H2O + glutathione disulfide -> hydrogen peroxide + 2 glutathione  (cytoplasm)
   Genes: GPX2 Closed in the default model.

657. (5-glutamyl)-peptide:amino-acid 5-glutamyltransferase (r_4171)
   H2O + glutathione -> L-glutamate + L-cysteinylglycine  (cytoplasm)
   Genes: DUG2 and DUG3

658. Glutathione-specific gamma-glutamylcyclotransferase (Gamma-GCG) (EC 4.3.2.-) (r_4188)
   glutathione -> L-cysteinylglycine + 5-oxo-L-proline  (cytoplasm)
   Genes: GCG1

659. 5-oxo-L-proline amidohydrolase (ATP-hydrolysing) (r_4205)
   2 H2O + ATP + 5-oxo-L-proline -> H+ + phosphate + L-glutamate + ADP  (cytoplasm)
   Genes: OXP1

660. Glutathione S-transferase 1 (EC 2.5.1.18) (GST-I) (r_4200_1_fwd)
   glutathione + RX -> HX + R-S-glutathione  (cytoplasm)
   Genes: GTO3

661. Glutathione S-transferase 1 (EC 2.5.1.18) (GST-I) (r_4200_1_rvs)
   HX + R-S-glutathione -> glutathione + RX  (cytoplasm)
   Genes: GTO3

662. Glutathione S-transferase 1 (EC 2.5.1.18) (GST-I) (r_4200_2_fwd)
   glutathione + RX -> HX + R-S-glutathione  (cytoplasm)
   Genes: ECM4

663. Glutathione S-transferase 1 (EC 2.5.1.18) (GST-I) (r_4200_2_rvs)
   HX + R-S-glutathione -> glutathione + RX  (cytoplasm)
   Genes: ECM4

664. glutathione:dehydroascorbate oxidoreductase (r_4208_fwd)
   2 glutathione + dehydroascorbate -> glutathione disulfide + ascorbate  (cytoplasm)
   Genes: ECM4

665. glutathione peridoxase (r_0483_3_rvs)
   2 H2O + glutathione disulfide -> hydrogen peroxide + 2 glutathione  (cytoplasm)
   Genes: GRX1 Closed in the default model.

666. glutathione peridoxase (r_0483_4_rvs)
   2 H2O + glutathione disulfide -> hydrogen peroxide + 2 glutathione  (cytoplasm)
   Genes: GRX2 Closed in the default model.

667. glutathione peridoxase (r_0483_5_rvs)
   2 H2O + glutathione disulfide -> hydrogen peroxide + 2 glutathione  (cytoplasm)
   Genes: HYR1 Closed in the default model.

668. glutathione peridoxase (r_0483_6_rvs)
   2 H2O + glutathione disulfide -> hydrogen peroxide + 2 glutathione  (cytoplasm)
   Genes: GPX1 Closed in the default model.

669. glutathione:dehydroascorbate oxidoreductase (r_4208_rvs)
   glutathione disulfide + ascorbate -> 2 glutathione + dehydroascorbate  (cytoplasm)
   Genes: ECM4

670. carbamoyl-phosphate synthase (glutamine-hydrolysing) (r_0250)
   H2O + L-glutamine + 2 ATP + bicarbonate -> 2 H+ + phosphate + L-glutamate + 2 ADP + carbamoyl phosphate  (cytoplasm)
   Genes: URA2 and CPA2 and CPA1

671. aspartate carbamoyltransferase (r_0214)
   L-aspartate + carbamoyl phosphate -> H+ + phosphate + N-carbamoyl-L-aspartate  (cytoplasm)
   Genes: URA2

672. dihydroorotase (r_0349_rvs)
   H+ + N-carbamoyl-L-aspartate -> H2O + (S)-dihydroorotate  (cytoplasm)
   Genes: URA4

673. dihydroorotase (r_0349_fwd)
   H2O + (S)-dihydroorotate -> H+ + N-carbamoyl-L-aspartate  (cytoplasm)
   Genes: URA4

674. CTP synthase (glutamine) (r_0306_1)
   H2O + L-glutamine + ATP + UTP -> 2 H+ + phosphate + L-glutamate + ADP + CTP  (cytoplasm)
   Genes: URA7

675. CTP synthase (glutamine) (r_0306_2)
   H2O + L-glutamine + ATP + UTP -> 2 H+ + phosphate + L-glutamate + ADP + CTP  (cytoplasm)
   Genes: URA8

676. glutaminase (r_0475_1)
   H2O + L-glutamine -> ammonium + L-glutamate  (cytoplasm)
   Genes: SNO3

677. glutaminase (r_0475_2)
   H2O + L-glutamine -> ammonium + L-glutamate  (cytoplasm)
   Genes: SNO2

678. phosphoribosylpyrophosphate amidotransferase (r_0915)
   H2O + L-glutamine + PRPP -> L-glutamate + diphosphate + 5-phosphoribosylamine  (cytoplasm)
   Genes: ADE4

679. phosphoribosylglycinamidine synthetase (r_0914)
   ATP + L-glycine + 5-phosphoribosylamine -> H+ + phosphate + ADP + 5-phospho-ribosyl-glycineamide  (cytoplasm)
   Genes: ADE57

680. nicotinate-nucleotide adenylyltransferase (r_0785_2)
   H+ + ATP + nicotinic acid D-ribonucleotide -> diphosphate + deamido-NAD(+)  (cytoplasm)
   Genes: NMA1

681. nicotinate-nucleotide diphosphorylase (carboxylating) (r_0786)
   2 H+ + PRPP + quinolinate -> carbon dioxide + diphosphate + nicotinic acid D-ribonucleotide  (cytoplasm)
   Genes: BNA6

682. xanthine phosphoribosyltransferase (r_1091)
   PRPP + 9H-xanthine -> diphosphate + xanthosine-5-phosphate  (cytoplasm)
   Genes: XPT1

683. phosphoribosylpyrophosphate synthetase (r_0916_3)
   ATP + ribose-5-phosphate -> H+ + AMP + PRPP  (cytoplasm)
   Genes: PRS1 and PRS4